Cell Envelope Biosynthesis in an organism or community that the file does not name
Subsystem of SRR9222046.asm1 (Gibbons-Lab/2021_microbiome_course_data), a genome-scale metabolic model of an organism or community that the file does not name. It holds 40 reactions and 23 genes.
The model file names no subsystems; reactions are grouped by the subsystem or pathway that their identifiers have in BiGG, VMH, KEGG or MetaCyc, so a group may be only a fragment of its pathway.

1. 3-hydroxyacyl-[acyl-carrier-protein] dehydratase (n-C8:0) (3HAD80), EC 2.3.1.-, 2.3.1.85, 2.3.1.86, 4.2.1.58, 4.2.1.59, 4.2.1.61
   (R)-3-Hydroxyoctanoyl-[acyl-carrier protein] => H2O + Trans-Oct-2-enoyl-[acyl-carrier protein]  (cytosol)
   Genes: k141_49_18

2. Enoyl-[acyl-carrier-protein] reductase (NADH) (n-C8:0) (EAR80x), EC 2.3.1.-
   H+ + Nicotinamide adenine dinucleotide - reduced + Trans-Oct-2-enoyl-[acyl-carrier protein] => Nicotinamide adenine dinucleotide + Octanoyl-ACP (n-C8:0ACP)  (cytosol)
   Genes: k141_49_13

3. Fatty-acyl-ACP hydrolase (FA80ACPHi), EC 3.1.2.21
   H2O + Octanoyl-ACP (n-C8:0ACP) => Acyl carrier protein + H+ + Octanoate (n-C8:0)  (cytosol)

4. Acyl-[acyl-carrier-protein] synthetase  (n-C14:1) (AACPS2), EC 6.2.1.20
   Acyl carrier protein + ATP + Tetradecenoate (n-C14:1) => AMP + Diphosphate + Cis-tetradec-7-enoyl-[acyl-carrier protein] (n-C14:1)  (cytosol)
   Genes: k141_41_8 or k141_58_6

5. Acyl-[acyl-carrier-protein] synthetase  (n-C16:1) (AACPS4)
   Acyl carrier protein + ATP + Hexadecenoate (n-C16:1) => AMP + Cis-hexadec-9-enoyl-[acyl-carrier protein] (n-C16:1) + Diphosphate  (cytosol)
   Genes: k141_41_8 or k141_58_6

6. Acyl-[acyl-carrier-protein] synthetase  (n-C12:0) (AACPS7), EC 6.2.1.
   Acyl carrier protein + ATP + Dodecanoate (n-C12:0) => AMP + Dodecanoyl-ACP (n-C12:0ACP) + Diphosphate  (cytosol)
   Genes: k141_41_8 or k141_58_6

7. Acyl-[acyl-carrier-protein] synthetase  (n-C8:0) (AACPS9), EC 6.2.1.
   Acyl carrier protein + ATP + Octanoate (n-C8:0) => AMP + Octanoyl-ACP (n-C8:0ACP) + Diphosphate  (cytosol)
   Genes: k141_41_8 or k141_58_6

8. D-alanine-D-alanine ligase (reversible) (ALAALAr), EC 6.3.2.4
   2 D-Alanine + ATP <=> ADP + D-Alanyl-D-alanine + H+ + Phosphate  (cytosol)
   Genes: k141_2_58

9. UDP-N-acetylmuramoyl-L-alanyl-D-glutamyl-meso-2,6-diaminopimeloyl-D-alanyl-D-alanine synthetase (UGMDDS), EC 6.3.2.10
   D-Alanyl-D-alanine + ATP + UDP-N-acetylmuramoyl-L-alanyl-D-gamma-glutamyl-meso-2,6-diaminopimelate => ADP + H+ + Phosphate + UDP-N-acetylmuramoyl-L-alanyl-D-glutamyl-meso-2,6-diaminopimeloyl-D-alanyl-D-alanine  (cytosol)
   Genes: k141_2_50

10. Phospho-N-acetylmuramoyl-pentapeptide-transferase (meso-2,6-diaminopimelate) (PAPPT3), EC 2.7.8.13
   Undecaprenyl phosphate + UDP-N-acetylmuramoyl-L-alanyl-D-glutamyl-meso-2,6-diaminopimeloyl-D-alanyl-D-alanine => Undecaprenyl-diphospho-N-acetylmuramoyl-L-alanyl-D-glutamyl-meso-2,6-diaminopimeloyl-D-alanyl-D-alanine + UMP  (cytosol)
   Genes: k141_27_106

11. UDP-N-acetylglucosamine-N-acetylmuramyl-(pentapeptide)pyrophosphoryl-undecaprenol N-acetylglucosamine transferase (UAGPT3), EC 2.4.1.227
   UDP-N-acetyl-D-glucosamine + Undecaprenyl-diphospho-N-acetylmuramoyl-L-alanyl-D-glutamyl-meso-2,6-diaminopimeloyl-D-alanyl-D-alanine => H+ + Undecaprenyl-diphospho-N-acetylmuramoyl-(N-acetylglucosamine)-L-ala-D-glu-meso-2,6-diaminopimeloyl-D-ala-D-ala + UDP  (cytosol)
   Genes: k141_49_393

12. Fatty-acid-CoA thioesterase (hexanoate) (FACOAE60)
   H2O + Hexanoyl-CoA (n-C6:0CoA) => Coenzyme A + H+ + Hexanoate (n-C6:0)  (cytosol)

13. Fatty-acid-CoA ligase (dodecanoate transport via vectoral Co-A coupling) (FACOAL120t2pp)
   ATP [cytosol] + Coenzyme A [cytosol] + Dodecanoate (n-C12:0) [periplasm] + H+ [periplasm] => AMP [cytosol] + Dodecanoyl-CoA (n-C12:0CoA) [cytosol] + H+ [cytosol] + Diphosphate [cytosol]
   Genes: k141_58_6

14. Fatty-acid-CoA thioesterase (dodecanoate) (FACOAE120), EC 3.1.2.2
   Dodecanoyl-CoA (n-C12:0CoA) + H2O => Coenzyme A + Dodecanoate (n-C12:0) + H+  (cytosol)

15. Fatty-acid-CoA ligase (tetradecanoate transport via vectoral Co-A coupling) (FACOAL140t2pp)
   ATP [cytosol] + Coenzyme A [cytosol] + H+ [periplasm] + Tetradecanoate (n-C14:0) [periplasm] => AMP [cytosol] + H+ [cytosol] + Diphosphate [cytosol] + Tetradecanoyl-CoA (n-C14:0CoA) [cytosol]
   Genes: k141_58_6

16. Fatty-acid-CoA thioesterase (tetradecanoate) (FACOAE140), EC 3.1.2.2
   H2O + Tetradecanoyl-CoA (n-C14:0CoA) => Coenzyme A + H+ + Tetradecanoate (n-C14:0)  (cytosol)

17. Fatty-acid-CoA ligase (tetradecenoate transport via vectoral Co-A coupling) (FACOAL141t2pp)
   ATP [cytosol] + Coenzyme A [cytosol] + H+ [periplasm] + Tetradecenoate (n-C14:1) [periplasm] => AMP [cytosol] + H+ [cytosol] + Diphosphate [cytosol] + Tetradecenoyl-CoA (n-C14:1CoA) [cytosol]
   Genes: k141_58_6

18. Fatty-acid-CoA thioesterase (tetradecenoate) (FACOAE141)
   H2O + Tetradecenoyl-CoA (n-C14:1CoA) => Coenzyme A + H+ + Tetradecenoate (n-C14:1)  (cytosol)

19. Fatty-acid-CoA ligase (hexadecanoate transport via vectoral Co-A coupling) (FACOAL160t2pp)
   ATP [cytosol] + Coenzyme A [cytosol] + H+ [periplasm] + Hexadecanoate (n-C16:0) [periplasm] => AMP [cytosol] + H+ [cytosol] + Palmitoyl-CoA (n-C16:0CoA) [cytosol] + Diphosphate [cytosol]
   Genes: k141_58_6

20. Fatty-acid-CoA thioesterase (hexadecanoate) (FACOAE160), EC 3.1.2.2, 3.1.2.22
   H2O + Palmitoyl-CoA (n-C16:0CoA) => Coenzyme A + H+ + Hexadecanoate (n-C16:0)  (cytosol)

21. Fatty-acid-CoA ligase (hexadecenoate transport via vectoral Co-A coupling) (FACOAL161t2pp)
   ATP [cytosol] + Coenzyme A [cytosol] + H+ [periplasm] + Hexadecenoate (n-C16:1) [periplasm] => AMP [cytosol] + H+ [cytosol] + Hexadecenoyl-CoA (n-C16:1CoA) [cytosol] + Diphosphate [cytosol]
   Genes: k141_58_6

22. Fatty-acid-CoA thioesterase (hexadecenoate) (FACOAE161)
   H2O + Hexadecenoyl-CoA (n-C16:1CoA) => Coenzyme A + H+ + Hexadecenoate (n-C16:1)  (cytosol)

23. Fatty-acid-CoA ligase (octadecanoate transport via vectoral Co-A coupling) (FACOAL180t2pp)
   ATP [cytosol] + Coenzyme A [cytosol] + H+ [periplasm] + Octadecanoate (n-C18:0) [periplasm] => AMP [cytosol] + H+ [cytosol] + Diphosphate [cytosol] + Stearoyl-CoA (n-C18:0CoA) [cytosol]
   Genes: k141_58_6

24. Fatty-acid-CoA thioesterase (octadecanoate) (FACOAE180), EC 3.1.2.2
   H2O + Stearoyl-CoA (n-C18:0CoA) => Coenzyme A + H+ + Octadecanoate (n-C18:0)  (cytosol)

25. Fatty-acid-CoA ligase (octadecenoate transport via vectoral Co-A coupling) (FACOAL181t2pp)
   ATP [cytosol] + Coenzyme A [cytosol] + H+ [periplasm] + Octadecenoate (n-C18:1) [periplasm] => AMP [cytosol] + H+ [cytosol] + Octadecenoyl-CoA (n-C18:1CoA) [cytosol] + Diphosphate [cytosol]
   Genes: k141_58_6

26. Fatty-acid-CoA thioesterase (octadecenoate) (FACOAE181)
   H2O + Octadecenoyl-CoA (n-C18:1CoA) => Coenzyme A + H+ + Octadecenoate (n-C18:1)  (cytosol)

27. Glucosamine-1-phosphate N-acetyltransferase (G1PACT), EC 2.3.1.157, 2.3.1.4
   Acetyl-CoA + D-Glucosamine 1-phosphate => N-Acetyl-D-glucosamine 1-phosphate + Coenzyme A + H+  (cytosol)
   Genes: k141_49_189

28. UDP-N-acetylglucosamine diphosphorylase (UAGDP), EC 2.7.7.23
   N-Acetyl-D-glucosamine 1-phosphate + H+ + UTP => Diphosphate + UDP-N-acetyl-D-glucosamine  (cytosol)
   Genes: k141_49_189

29. UDP-N-acetylglucosamine 1-carboxyvinyltransferase (UAGCVT), EC 2.5.1.7
   Phosphoenolpyruvate + UDP-N-acetyl-D-glucosamine => Phosphate + UDP-N-acetyl-3-O-(1-carboxyvinyl)-D-glucosamine  (cytosol)
   Genes: k141_29_4 or k141_2_35

30. UDP-N-acetylenolpyruvoylglucosamine reductase (UAPGR), EC 1.3.1.98
   H+ + Nicotinamide adenine dinucleotide phosphate - reduced + UDP-N-acetyl-3-O-(1-carboxyvinyl)-D-glucosamine => Nicotinamide adenine dinucleotide phosphate + UDP-N-acetylmuramate  (cytosol)
   Genes: k141_2_6

31. UDP-N-acetylmuramoyl-L-alanine synthetase (UAMAS), EC 6.3.2.8
   L-Alanine + ATP + UDP-N-acetylmuramate => ADP + H+ + Phosphate + UDP-N-acetylmuramoyl-L-alanine  (cytosol)
   Genes: k141_49_392 or k141_54_108

32. UDP-N-acetylmuramoyl-L-alanyl-D-glutamate synthetase (UAMAGS), EC 6.3.2.9
   ATP + D-Glutamate + UDP-N-acetylmuramoyl-L-alanine => ADP + H+ + Phosphate + UDP-N-acetylmuramoyl-L-alanyl-D-glutamate  (cytosol)
   Genes: k141_49_392

33. UDP-N-acetylmuramoyl-L-alanyl-D-glutamyl-meso-2,6-diaminopimelate synthetase (UAAGDS), EC 6.3.2.13
   Meso-2,6-Diaminoheptanedioate + ATP + UDP-N-acetylmuramoyl-L-alanyl-D-glutamate => ADP + H+ + Phosphate + UDP-N-acetylmuramoyl-L-alanyl-D-gamma-glutamyl-meso-2,6-diaminopimelate  (cytosol)
   Genes: k141_2_50 or k141_54_22

34. UTP-glucose-1-phosphate uridylyltransferase (irreversible) (GALUi), EC 2.7.7.64, 2.7.7.9
   D-Glucose 1-phosphate + H+ + UTP => Diphosphate + UDPglucose  (cytosol)
   Genes: k141_49_433 or k141_59_31

35. Glutamine-fructose-6-phosphate transaminase (GF6PTA), EC 2.6.1.16
   D-Fructose 6-phosphate + L-Glutamine => D-Glucosamine 6-phosphate + L-Glutamate  (cytosol)
   Genes: k141_18_49

36. Phosphoglucosamine mutase (PGAMT), EC 5.4.2.10
   D-Glucosamine 1-phosphate <=> D-Glucosamine 6-phosphate  (cytosol)
   Genes: k141_49_426

37. Glutamate racemase (GLUR), EC 5.1.1.3
   D-Glutamate <=> L-Glutamate  (cytosol)
   Genes: k141_54_95

38. Myo-inositol 1-phosphatase (MI1PP), EC 3.1.3.25
   H2O + 1D-myo-Inositol 1-phosphate => Myo-Inositol + Phosphate  (cytosol)
   Genes: k141_18_139

39. Undecaprenyl-diphosphatase (UDCPDP)
   H2O + Undecaprenyl diphosphate => H+ + Phosphate + Undecaprenyl phosphate  (cytosol)
   Genes: k141_54_173 or k141_54_82

40. Undecaprenyl-diphosphatase (periplasm) (UDCPDPex)
   H2O + Undecaprenyl diphosphate => H+ + Phosphate + Undecaprenyl phosphate  (extracellular space)
   Genes: k141_54_173